# Glycine, serine and threonine metabolism - Streptomyces sp. ICC4
KEGG pathway stic00260
Organism: Streptomyces sp. ICC4 (Prokaryotes > Bacteria > Actinomycetota > Streptomyces)
Derived from the reference map by orthology, which does not show that the pathway is active here.
Only part of this genome's gene assignments is listed here.
Class: Metabolism > Amino acid metabolism

Threonine biosynthesis, aspartate => homoserine => threonine (module M00018, complete in this genome)
1. L-Aspartate => 4-Phospho-L-aspartate. ATP + L-Aspartate <=> ADP + 4-Phospho-L-aspartate (R00480, EC 2.7.2.4). Catalysed by aspartate kinase: DRB89_29730.
2. 4-Phospho-L-aspartate => L-Aspartate 4-semialdehyde. L-Aspartate 4-semialdehyde + Orthophosphate + NADP+ <=> 4-Phospho-L-aspartate + NADPH + H+ (R02291, EC 1.2.1.11). Catalysed by aspartate-semialdehyde dehydrogenase: DRB89_13130, DRB89_29725.
3. L-Aspartate 4-semialdehyde <=> L-Homoserine. L-Homoserine + NAD+ <=> L-Aspartate 4-semialdehyde + NADH + H+ (R01773, EC 1.1.1.3). Catalysed by homoserine dehydrogenase: DRB89_01575. Alternatively: L-Homoserine + NADP+ <=> L-Aspartate 4-semialdehyde + NADPH + H+ (R01775, EC 1.1.1.3). Catalysed by homoserine dehydrogenase: DRB89_01575.
4. L-Homoserine => O-Phospho-L-homoserine. ATP + L-Homoserine <=> ADP + O-Phospho-L-homoserine (R01771, EC 2.7.1.39). Catalysed by homoserine kinase: DRB89_01560.
5. O-Phospho-L-homoserine => L-Threonine. O-Phospho-L-homoserine + H2O <=> L-Threonine + Orthophosphate (R01466, EC 4.2.3.1). Catalysed by threonine synthase: DRB89_01570, DRB89_10405, DRB89_23470.

Serine biosynthesis, glycerate-3P => serine (module M00020, complete in this genome)
1. 3-Phospho-D-glycerate <=> 3-Phosphonooxypyruvate. 3-Phospho-D-glycerate + NAD+ <=> 3-Phosphonooxypyruvate + NADH + H+ (R01513, EC 1.1.1.95). Catalysed by D-3-phosphoglycerate dehydrogenase / 2-oxoglutarate reductase: DRB89_05505.
2. 3-Phosphonooxypyruvate <=> O-Phospho-L-serine. O-Phospho-L-serine + 2-Oxoglutarate <=> 3-Phosphonooxypyruvate + L-Glutamate (R04173, EC 2.6.1.52). Catalysed by phosphoserine aminotransferase: serC (DRB89_19855).
3. O-Phospho-L-serine => L-Serine. O-Phospho-L-serine + H2O <=> L-Serine + Orthophosphate (R00582, EC 3.1.3.3). Catalysed by phosphoserine phosphatase: DRB89_04975, serB (DRB89_20510).

Glycine cleavage system (module M00621, complete in this genome)
1. Glycine + Lipoylprotein <=> [Protein]-S8-aminomethyldihydrolipoyllysine + CO2 (R03425, EC 1.4.4.2). Catalysed by glycine cleavage system P protein (glycine dehydrogenase): DRB89_38680.
2. [Protein]-S8-aminomethyldihydrolipoyllysine + Tetrahydrofolate <=> Dihydrolipoylprotein + 5,10-Methylenetetrahydrofolate + Ammonia (R04125, EC 2.1.2.10). Catalysed by glycine cleavage system T protein (aminomethyltransferase): gcvT (DRB89_09205).
3. Dihydrolipoylprotein => Lipoylprotein. Dihydrolipoylprotein + NAD+ <=> Lipoylprotein + NADH + H+ (R03815, EC 1.8.1.4). Catalysed by dihydrolipoyl dehydrogenase: lpdA (DRB89_10625).
4. From the substrate of step 2: Glycine + Tetrahydrofolate => Ammonia + 5,10-Methylenetetrahydrofolate. Glycine + Tetrahydrofolate + NAD+ <=> 5,10-Methylenetetrahydrofolate + Ammonia + CO2 + NADH + H+ (R01221, EC 1.4.1.27). Catalysed by glycine cleavage system P protein (glycine dehydrogenase): DRB89_38680; dihydrolipoyl dehydrogenase: lpdA; glycine cleavage system T protein (aminomethyltransferase): gcvT; glycine cleavage system H protein: gcvH (DRB89_09200).

Cysteine biosynthesis, homocysteine + serine => cysteine (module M00338, complete in this genome)
1. L-Serine + L-Homocysteine => L-Cystathionine. L-Serine + L-Homocysteine <=> L-Cystathionine + H2O (R01290, EC 4.2.1.22). Catalysed by cystathionine beta-synthase: DRB89_30800.
2. L-Cystathionine <=> L-Cysteine. L-Cystathionine + H2O <=> L-Cysteine + Ammonia + 2-Oxobutanoate (R01001, EC 4.4.1.1). Catalysed by cystathionine gamma-lyase: DRB89_04960.

Further reactions
- L-Aspartate 4-semialdehyde => L-2,4-Diaminobutanoate. L-Glutamate + L-Aspartate 4-semialdehyde <=> 2-Oxoglutarate + L-2,4-Diaminobutanoate (R06977, EC 2.6.1.76). Catalysed by diaminobutyrate-2-oxoglutarate transaminase: DRB89_02765, DRB89_42235.
- Glycine <=> L-Serine. 5,10-Methylenetetrahydrofolate + Glycine + H2O <=> Tetrahydrofolate + L-Serine (R00945, EC 2.1.2.1). Catalysed by glycine hydroxymethyltransferase: DRB89_01520, DRB89_09195, glyA (DRB89_09475).
- L-Serine => Pyruvate. L-Serine <=> Pyruvate + Ammonia (R00220, EC 4.3.1.17, 4.3.1.19). Catalysed by L-serine dehydratase: DRB89_09185; threonine dehydratase: DRB89_18275, DRB89_18740.
- Betaine aldehyde => Betaine. Betaine aldehyde + NAD+ + H2O <=> Betaine + NADH + 2 H+ (R02565, EC 1.2.1.8). Catalysed by betaine-aldehyde dehydrogenase: DRB89_06665, DRB89_06720, DRB89_24520.
- Betaine aldehyde => Betaine. Betaine aldehyde + NADP+ + H2O <=> Betaine + NADPH + 2 H+ (R02566, EC 1.2.1.8). Catalysed by betaine-aldehyde dehydrogenase: DRB89_06665, DRB89_06720, DRB89_24520.
- L-Threonine <=> Glycine. L-Threonine <=> Glycine + Acetaldehyde (R00751, EC 4.1.2.48). Catalysed by threonine aldolase: DRB89_23045.
- Glycine <=> L-2-Amino-3-oxobutanoic acid. Acetyl-CoA + Glycine <=> CoA + L-2-Amino-3-oxobutanoic acid (R00371, EC 2.3.1.29). Catalysed by glycine C-acetyltransferase: DRB89_10155.
- Aminoacetone => Methylglyoxal. Aminoacetone + H2O + Oxygen <=> Methylglyoxal + Ammonia + Hydrogen peroxide (R02529, EC 1.4.3.4). Catalysed by monoamine oxidase: DRB89_15335, DRB89_32015.
- Glycine => Guanidinoacetate. L-Arginine + Glycine <=> L-Ornithine + Guanidinoacetate (R00565, EC 2.1.4.1). Catalysed by glycine amidinotransferase: DRB89_14660.
- Glycine <=> L-Allothreonine. L-Allothreonine <=> Glycine + Acetaldehyde (R06171, EC 4.1.2.48). Catalysed by threonine aldolase: DRB89_23045.
- L-Threonine => 2-Oxobutanoate. L-Threonine <=> 2-Oxobutanoate + Ammonia (R00996, EC 4.3.1.19). Catalysed by threonine dehydratase: DRB89_18275, DRB89_18740.
- L-Threonine => L-2-Amino-3-oxobutanoic acid. L-Threonine + NAD+ <=> L-2-Amino-3-oxobutanoic acid + NADH + H+ (R01465, EC 1.1.1.103). Catalysed by threonine 3-dehydrogenase: DRB89_32410.
- L-Serine <=> D-Serine (R00589, EC 5.1.1.10). Catalysed by amino-acid racemase: DRB89_04765.
- L-Serine => L-Cysteine. L-Serine + Hydrogen sulfide <=> L-Cysteine + H2O (R00891, EC 4.2.1.22). Catalysed by cystathionine beta-synthase: DRB89_30800.
- L-Serine => Phosphatidylserine. CDP-diacylglycerol + L-Serine <=> CMP + Phosphatidylserine (R01800, EC 2.7.8.8). Catalysed by CDP-diacylglycerol---serine O-phosphatidyltransferase: pssA (DRB89_24655).
- L-Serine => L-Tryptophan. L-Serine + Indoleglycerol phosphate <=> L-Tryptophan + D-Glyceraldehyde 3-phosphate + H2O (R02722, EC 4.2.1.20). Catalysed by tryptophan synthase alpha chain: DRB89_19625; tryptophan synthase beta chain: trpB (DRB89_19630).
- D-Glycerate => 2-Phospho-D-glycerate. D-Glycerate + ATP <=> 2-Phospho-D-glycerate + ADP (R08572, EC 2.7.1.165). Catalysed by glycerate 2-kinase: DRB89_24615.
- 2-Phospho-D-glycerate <=> 3-Phospho-D-glycerate (R01518, EC 5.4.2.11). Catalysed by 2,3-bisphosphoglycerate-dependent phosphoglycerate mutase: DRB89_11055.

Modules complete in this genome
- Serine biosynthesis, glycerate-3P => serine (M00020)
- Cysteine biosynthesis, homocysteine + serine => cysteine (M00338)
- Threonine biosynthesis, aspartate => homoserine => threonine (M00018)
- Glycine cleavage system (M00621)
